Starch and sucrose metabolism in Gardnerella vaginalis
Subsystem of 2702.95 (emmamglass/Gardnerella_Pangenome), a genome-scale metabolic model of Gardnerella vaginalis. It holds 16 reactions and 35 genes.
The model file names no subsystems; reactions are grouped by the subsystem or pathway that their identifiers have in BiGG, VMH, KEGG or MetaCyc, so a group may be only a fragment of its pathway.
The model names genes by KEGG entries, such as noa:BKM31_32915. These are probably homologs, not this organism's own genes.

- H2O + D-Glucoside <-> D-Glucose + ROH in the cytosol. D-Glucoside glucohydrolase (EC 3.2.1.21), encoded by noa:BKM31_32915 or pdo:PSDT_0013 or sij:SCIP_1053 or bbrj:B7017_0124 or bbrs:BS27_1898 or rgn:RGna_12095 or bde:BDP_1676 or bast:BAST_0015 or bsca:BBSC_0883 or bgx:ESN35_00490 or blf:BLIF_1964 or bde:BDP_2254 or now:GBF35_11770 or cej:GC089_06650 or bang:BBAG_1200 or bsca:BBSC_0825.
- CELB + H2O <-> 2 beta-D-Glucose in the cytosol. Cellobiose Glucohydrolase (EC 3.2.1.21), encoded by noa:BKM31_32915 or pdo:PSDT_0013 or sij:SCIP_1053 or bbrj:B7017_0124 or bbrs:BS27_1898 or rgn:RGna_12095 or bde:BDP_1676 or bast:BAST_0015 or bsca:BBSC_0883 or bgx:ESN35_00490 or blf:BLIF_1964 or bde:BDP_2254 or now:GBF35_11770 or cej:GC089_06650 or bang:BBAG_1200 or bsca:BBSC_0825.
- Brachiose + H2O <-> beta-D-Glucose + ALPHA-D-GLUCOSE in the cytosol. Isomaltose 6-alpha-D-glucanohydrolase (EC 3.2.1.10), encoded by blz:BLGT_09090.
- Maltose + H2O <-> 2 ALPHA-D-GLUCOSE in the cytosol. maltose glucohydrolase (EC 3.2.1.20), encoded by bks:BBKW_1915 or ane:AN27039_2097 or gsr:GS3922_12440 or hor:Hore_19090.
- H2O + Sucrose <-> FRUCTOSE + ALPHA-D-GLUCOSE in the cytosol. R06088 (EC 3.2.1.20, 3.2.1.26, 3.2.1.48), encoded by bks:BBKW_1915 or bde:BDP_1603 or ane:AN27039_2097 or sij:SCIP_0430 or gsr:GS3922_12440 or hor:Hore_19090.
- ATP + FRUCTOSE <-> ADP + H+ + 6-O-phosphonato-beta-D-fructofuranose in the cytosol. Hexokinase (EC 2.7.1.1, 2.7.1.4), encoded by btp:D805_0648.
- H2O -> beta-D-Glucose in the cytosol. 1,4-alpha-D-glucan glucohydrolase (EC 3.2.1.21, 3.2.1.3), encoded by noa:BKM31_32915 or pdo:PSDT_0013 or sij:SCIP_1053 or bbrj:B7017_0124 or bbrs:BS27_1898 or rgn:RGna_12095 or bde:BDP_1676 or bast:BAST_0015 or bsca:BBSC_0883 or bgx:ESN35_00490 or blf:BLIF_1964 or bde:BDP_2254 or now:GBF35_11770 or cej:GC089_06650 or bang:BBAG_1200 or bsca:BBSC_0825.
- beta-D-Glucose 1-phosphate <-> beta-D-Glucose 6-phosphate in the cytosol. beta-D-Glucose 1-phosphate 1,6-phosphomutase (EC 5.4.2.6), encoded by eol:Emtol_1357 or aarg:Aargi30884_05980.
- Phosphate + Sucrose <-> D-Fructose + Glucose-1-phosphate in the cytosol. Sucrose:Phosphate Alpha-D-Glucosyltransferase (EC 2.4.1.7), encoded by btp:D805_0116.
- 6-Phosphosucrose + H2O <-> D-glucose-6-phosphate + D-Fructose in the cytosol. Beta-Fructofuranosidase (EC 3.2.1.26), encoded by bde:BDP_1603 or sij:SCIP_0430.
- Glucose-1-phosphate + Amylose <-> Starch + Phosphate in the cytosol. 1,4-alpha-D-Glucan:orthophosphate alpha-D-glucosyltransferase (EC 2.4.1.1), encoded by sgg:SGGBAA2069_c07530 or sgg:SGGBAA2069_c07580.
- ATP + Glucose-1-phosphate -> PPi + ADPglucose in the cytosol. Adenosine Diphosphate Glucose Pyrophosphorylase (EC 2.7.7.27), encoded by spat:A0O21_06085 or smc:SmuNN2025_0567.
- H2O -> ALPHA-D-GLUCOSE in the cytosol. Beta-1,3-Glucan Exo-Hydrolase (EC 3.2.1.3, 3.2.1.58, 3.2.1.59), encoded by badl:BADO_1348.
- H2O -> D-Glucose in the cytosol. 1,3-beta-D-Glucan glucanohydrolase (EC 3.2.1.3, 3.2.1.39, 3.2.1.59), encoded by badl:BADO_1348.
- H2O -> beta-D-Xylose in the cytosol. D-xylose xylohydrolase (EC 3.2.1.37), encoded by bla:BLA_1048 or hol:HORIV_58920.
- Cyclomaltodextrin + H2O <-> Maltodextrin in the cytosol. Cyclomaltodextrin dextrin-hydrolase (decyclizing) (EC 3.2.1.54), encoded by aarg:Aargi30884_12090.

Genes: noa:BKM31_32915, pdo:PSDT_0013, sij:SCIP_1053, bbrj:B7017_0124, bbrs:BS27_1898, rgn:RGna_12095, bde:BDP_1676, bast:BAST_0015, bsca:BBSC_0883, bgx:ESN35_00490, blf:BLIF_1964, bde:BDP_2254, now:GBF35_11770, cej:GC089_06650, bang:BBAG_1200, bsca:BBSC_0825, eol:Emtol_1357, aarg:Aargi30884_05980, bks:BBKW_1915, ane:AN27039_2097, gsr:GS3922_12440, hor:Hore_19090, bde:BDP_1603, sij:SCIP_0430, btp:D805_0116, sgg:SGGBAA2069_c07530, sgg:SGGBAA2069_c07580, badl:BADO_1348, blz:BLGT_09090, bla:BLA_1048, hol:HORIV_58920, spat:A0O21_06085, smc:SmuNN2025_0567, btp:D805_0648, aarg:Aargi30884_12090